One subsystem of KBase model GCF_000397205.1, a genome-scale metabolic model of Pseudomonas protegens CHA0: 14 reactions and 19 genes.
The model file names no subsystems; reactions are grouped by the subsystem or pathway that their identifiers have in BiGG, VMH, KEGG or MetaCyc, so a group may be only a fragment of its pathway.

- NAD + NADPH ⇌ NADH + NADP in the cytosol. NADPH:NAD+ oxidoreductase (B-specific) (EC 1.6.1.1, 1.6.1.2, 1.6.1.3), encoded by PFLCHA0_RS10085 or (PFLCHA0_RS00590 and PFLCHA0_RS00585) or PFLCHA0_RS00580.
- ATP + NAD ⇌ NADP + ADP + H+ in the cytosol. ATP:NAD+ 2'-phosphotransferase (EC 2.7.1.23), encoded by PFLCHA0_RS16535.
- O2 + L-Aspartate → H2O2 + H+ + Iminoaspartate in the cytosol. L-aspartate:oxygen oxidoreductase (EC 1.4.3.16), encoded by PFLCHA0_RS07405.
- Glycerone-phosphate + Iminoaspartate → 2 H2O + Phosphate + Quinolinate in the cytosol. glycerone phosphate:iminosuccinate alkyltransferase (cyclizing) (EC 2.5.1.72), encoded by PFLCHA0_RS23565.
- H+ + PRPP + Quinolinate → CO2 + PPi + Nicotinate ribonucleotide in the cytosol. Nicotinate-nucleotide:pyrophosphate phosphoribosyltransferase (carboxylating) (EC 2.4.2.19), encoded by PFLCHA0_RS04335.
- H2O + Nicotinate ribonucleotide → Phosphate + Nicotinate D-ribonucleoside in the cytosol. Nicotinate D-ribonucleotide phosphohydrolase (EC 3.1.3.5), encoded by PFLCHA0_RS05065 and PFLCHA0_RS21675.
- Phosphate + Nicotinate D-ribonucleoside ⇌ H+ + Niacin + Ribose 1-phosphate in the cytosol. Nicotinate D-ribonucleoside:orthophosphate ribosyltransferase (EC 2.4.2.1), encoded by PFLCHA0_RS29265.
- PPi + Nicotinate ribonucleotide ⇌ PRPP + Niacin in the cytosol. Nicotinate D-ribonucleotide:diphosphate phosphoribosyltransferase (EC 2.4.2.11), encoded by PFLCHA0_RS12650 and PFLCHA0_RS03005.
- Phosphate + N-Ribosylnicotinamide ⇌ H+ + Nicotinamide + Ribose 1-phosphate in the cytosol. N-Ribosylnicotinamide:orthophosphate ribosyltransferase (EC 2.4.2.1), encoded by PFLCHA0_RS29265.
- H2O + Nicotinamide → NH3 + Niacin in the cytosol. Nicotinamide amidohydrolase (EC 3.5.1.19, 3.5.1.4), encoded by PFLCHA0_RS12645.
- ATP + Nicotinate ribonucleotide ⇌ PPi + Deamido-NAD in the cytosol. ATP:nicotinamide-nucleotide adenylyltransferase (EC 2.7.7.1, 2.7.7.18), encoded by PFLCHA0_RS12640 and PFLCHA0_RS27035.
- ATP + NH3 + Deamido-NAD → NAD + PPi + AMP + 2 H+ in the cytosol. deamido-NAD+:ammonia ligase (AMP-forming) (EC 6.3.1.5, 6.3.5.1), encoded by PFLCHA0_RS03000 and PFLCHA0_RS12655.
- H2O + Nicotinamide ribonucleotide → Phosphate + N-Ribosylnicotinamide in the cytosol. Nicotinamide ribonucleotide phosphohydrolase (EC 3.1.3.5), encoded by PFLCHA0_RS05065 and PFLCHA0_RS21675.
- ATP + N-Ribosylnicotinamide ⇌ ADP + H+ + Nicotinamide ribonucleotide in the cytosol. ATP:N-ribosylnicotinamide 5'-phosphotransferase (EC 2.7.1.22), encoded by PFLCHA0_RS15720.

Genes: PFLCHA0_RS23565, PFLCHA0_RS05065, PFLCHA0_RS21675, PFLCHA0_RS04335, PFLCHA0_RS12645, PFLCHA0_RS12640, PFLCHA0_RS27035, PFLCHA0_RS29265, PFLCHA0_RS10085, PFLCHA0_RS00590, PFLCHA0_RS00585, PFLCHA0_RS00580, PFLCHA0_RS12650, PFLCHA0_RS03005, PFLCHA0_RS15720, PFLCHA0_RS16535, PFLCHA0_RS07405, PFLCHA0_RS03000, PFLCHA0_RS12655

Subsystem: Nicotinate and nicotinamide metabolism